One subsystem of ML_bin_26_pep (JianfengLiu1/Biohydrogen_GEMs_iMeta), a genome-scale metabolic model of an organism or community that the file does not name: 5 reactions and 3 genes.
The model file names no subsystems; reactions are grouped by the subsystem or pathway that their identifiers have in BiGG, VMH, KEGG or MetaCyc, so a group may be only a fragment of its pathway.

reaction | equation | compartment | EC | gene rule | PMID
Malic enzyme (NAD) | L-Malate + NAD+ => CO2 + NADH + Pyruvate | cytosol | 1.1.1.38, 1.1.1.39 | ML_bin_26_GM002295 | -
Malic enzyme (NADP) | L-Malate + NADP+ => CO2 + NADPH + Pyruvate | cytosol | 1.1.1.40 | ML_bin_26_GM002295 | -
Inorganic diphosphatase | H2O + Diphosphate => H+ + 2 Phosphate | cytosol | 3.6.1.1 | ML_bin_26_GM002266 | -
Inorganic triphosphatase | H2O + Inorganic triphosphate => H+ + Phosphate + Diphosphate | cytosol | 3.6.1.25 | ML_bin_26_GM002266 | -
Phosphoenolpyruvate carboxykinase | ATP + Oxaloacetate => ADP + CO2 + Phosphoenolpyruvate | cytosol | 4.1.1.49 | ML_bin_26_GM001721 | -

Genes: ML_bin_26_GM002295, ML_bin_26_GM002266, ML_bin_26_GM001721

Subsystem: Anaplerotic Reactions